# Cardiolipin Biosynthesis CL(10:0/i-18:0/i-18:0/18:2(9Z,11Z)) (PW183833)

Organism: Homo sapiens
Category: Metabolic

## Summary
Cardiolipin (CL) is an important component of the inner mitochondrial membrane where it constitutes about 20% of the total lipid composition. It is essential for the optimal function of numerous enzymes that are involved in mitochondrial energy metabolism (Wikipedia). Cardiolipin biosynthesis occurs mainly in the mitochondria, but there also exists an alternative synthesis route for CDP-diacylglycerol that takes place in the endoplasmic reticulum. This second route may supplement this pathway. All membrane-localized enzymes are coloured dark green in the image. First, dihydroxyacetone phosphate (or glycerone phosphate) from glycolysis is used by the cytosolic enzyme glycerol-3-phosphate dehydrogenase [NAD(+)] to synthesize sn-glycerol 3-phosphate. Second, the mitochondrial outer membrane enzyme glycerol-3-phosphate acyltransferase esterifies an acyl-group to the sn-1 position of sn-glycerol 3-phosphate to form 1-acyl-sn-glycerol 3-phosphate (lysophosphatidic acid or LPA). Third, the enzyme 1-acyl-sn-glycerol-3-phosphate acyltransferase converts LPA into phosphatidic acid (PA or 1,2-diacyl-sn-glycerol 3-phosphate) by esterifying an acyl-group to the sn-2 position of the glycerol backbone. PA is then transferred to the inner mitochondrial membrane to continue cardiolipin synthesis. Fourth, magnesium-dependent phosphatidate cytidylyltransferase catalyzes the conversion of PA into CDP-diacylglycerol. Fifth, CDP-diacylglycerol--glycerol-3-phosphate 3-phosphatidyltransferase synthesizes phosphatidylglycerophosphate (PGP). Sixth, phosphatidylglycerophosphatase and protein-tyrosine phosphatase dephosphorylates PGP to form phosphatidylglycerol (PG). Last, cardiolipin synthase catalyzes the synthesis of cardiolipin by transferring a phosphatidyl group from a second CDP-diacylglycerol to PG. It requires a divalent metal cation cofactor.

## Proteins
Glycerol-3-phosphate dehydrogenase [NAD(+)], cytoplasmic (GPD1, P21695); 1-Acyl-sn-glycerol-3-phosphate acyltransferase epsilon (AGPAT5, Q9NUQ2); Phosphatidate cytidylyltransferase 2 (CDS2, O95674); CDP-diacylglycerol--glycerol-3-phosphate 3-phosphatidyltransferase, mitochondrial (PGS1, Q32NB8); Phosphatidylglycerophosphatase and protein-tyrosine phosphatase 1 (PTPMT1, Q8WUK0); Cardiolipin synthase (CRLS1, Q9UJA2); Glycerol-3-phosphate acyltransferase

## Genes in the diagram
GPAM

## Metabolites
CDP-DG(i-18:0/18:2(9Z,11Z)); Coenzyme A; Cytidine monophosphate; Cytidine triphosphate; Decanoyl-CoA; Dihydroxyacetone phosphate; Glycerol 3-phosphate; Hydrogen Ion; Isooctadecanoyl-CoA; LysoPA(10:0/0:0); NAD; NADH; PA(10:0/i-18:0); PG(16:0/16:0); Phosphate; Pyrophosphate; Water

## Reactions among these elements
1. Dihydroxyacetone phosphate + NADH => Glycerol 3-phosphate + NAD; enzyme: Glycerol-3-phosphate dehydrogenase [NAD(+)], cytoplasmic (GPD1)
2. Decanoyl-CoA + Glycerol 3-phosphate => Coenzyme A + LysoPA(10:0/0:0); enzyme: Glycerol-3-phosphate acyltransferase (GPAM), glycerol-3-phosphate acyltransferase
3. LysoPA(10:0/0:0) + Isooctadecanoyl-CoA => Coenzyme A + PA(10:0/i-18:0); enzyme: 1-Acyl-sn-glycerol-3-phosphate acyltransferase epsilon

## References
PMID 16678169, PMID 21173190, PMID 22409430, PMID 18238778, PMID 16460752